Fructose and mannose metabolism in Acinetobacter baumannii ZWS1122
Subsystem of AGORA2 Acinetobacter baumannii ZWS1122, a genome-scale metabolic model of Acinetobacter baumannii ZWS1122, version 2.01. It holds 3 reactions and 4 genes.

1. D-Fructose 1-Phosphate D-Glyceraldehyde-3-Phosphate-Lyase, EC 4.1.2.13
   D-Fructose 1-phosphate <-> Dihydroxyacetone phosphate + D-Glyceraldehyde  (cytosol)
   Genes: B825_RS28220

2. Phosphomannomutase, EC 5.4.2.8
   D-Mannose 1-phosphate <-> D-Mannose 6-phosphate  (cytosol)
   Genes: B825_RS23775 or B825_RS19730

3. Mannose-6-Phosphate Isomerase, EC 5.3.1.8
   D-Mannose 6-phosphate <-> D-Fructose 6-phosphate  (cytosol)
   Genes: B825_RS24955

Genes: B825_RS28220, B825_RS24955, B825_RS23775, B825_RS19730